Lactobacillus plantarum subsp. plantarum strain TS12 (Tjmoutinho/Lactobacillus): Exchange and demand reactions
Organism: Lactiplantibacillus plantarum subsp. plantarum
102 reactions.

Boundary reactions, extracellular, both ways: H+; L-methionine R-oxide; Pb; Glycine; L-alanylglycine; ala-L-Thr-L; ala-L-glu-L; Salicin; Cd2+; GLUM; D-Fructose; Glycerol-3-phosphate; H2O; L-Glutamate; Na+; Cu2+; L-Arabinose; D-Mannitol; Cys-Gly; GLCN; NH3; Ni2+; Fe2+; Maltose; Glycerol; Gly-Met; Phosphate; L-Methionine; Choline sulfate; Zn2+; Choline; ala-L-asp-L; Sucrose; Dulcose; Gly-Phe; D-Serine; L-Serine; Xylose; Ferrichrome; D-Methionine; N-Acetyl-D-glucosamine; Butyro-betaine; Gly-Cys; Ursin; XAN; Gly-Gln; Allantoin; Riboflavin; Sorbitol; D-Alanine; Galactose; L-Malate; 2-Oxoglutarate; Cytosine; Mg; D-Mannose; Thiamin; L-Lactate; L-Lysine; BET; Gly-Tyr; fe3; Mn2+; Co2+; ARSENOBETAINE; L-Methionine S-oxide; Hg2+; Ala-Leu; gly-asp-L; D-Glucose; TRHL; D-Ribose; HYXN; crotonobetaine; gly-pro-L; Gly-Leu; BIOT; O2; gly-glu-L; Ala-Gln; Uracil; L-Glutamine; met-L-ala-L; gly-asn-L; K+; Ala-His; CELB; CO2; Nicotinamide ribonucleotide; L-Isoleucine; Spermidine; Sulfate; Menaquinone 7; Heme; L-Valine; Ca2+; Cl-; Lanosterol; PAN; ocdca; Folate.

Boundary reactions, cytosol, both ways: Biomass.